Butanoate metabolism in Paraclostridium bifermentans ATCC 638
Subsystem of EMBL GEMs Paraclostridium bifermentans ATCC 638, a genome-scale metabolic model of Paraclostridium bifermentans ATCC 638. It holds 4 reactions and 6 genes.
The model file names no subsystems; reactions are grouped by the subsystem or pathway that their identifiers have in BiGG, VMH, KEGG or MetaCyc, so a group may be only a fragment of its pathway.

reaction | equation | compartment | EC | gene rule | PMID
BTDD_RR: R R  butanediol dehydrogenase | NAD+ + R R 2 3 Butanediol ⇌ H+ + NADH + R Acetoin | cytosol | 1.1.1.4 | KXZ80_RS05340 | -
BUTKr: Butyrate kinase | ATP + Butyrate (n-C4:0) → ADP + Butanoyl phosphate | cytosol | 2.7.2.7 | buk | -
PBUTT: Phosphate butyryltransferase | Butanoyl-CoA + Phosphate ⇌ CoA + Butanoyl phosphate | cytosol | 2.3.1.19 | ptb or KXZ80_RS13965 | -
HCO3E: HCO3 equilibration reaction | CO2 + H2O ⇌ H+ + Bicarbonate | cytosol | 4.2.1.1 | KXZ80_RS14710 or KXZ80_RS05410 (can also be spontaneous) | -